AGORA 1.03 Bacteroides sp. 4_3_47FAA: genome-scale metabolic model of Bacteroides sp. 4_3_47FAA
AGORA reconstructs the metabolism of human gut microbes semi-automatically (Magnusdottir et al. 2017, PMID 27893703).

The model has 1170 reactions, 1057 metabolites and 764 genes. Metabolites by compartment: cytosol 957, extracellular space 100.

Subsystems (reactions, genes):
- Fatty acid synthesis: 117, 17
- Exchange/demand reaction: 114, 109
- Glycerophospholipid metabolism: 108, 14
- Transport, extracellular: 98, 63
- Nucleotide interconversion: 67, 37
- Cell wall biosynthesis: 39, 17
- Vitamin B12 metabolism: 31, 17
- Folate metabolism: 30, 22
- Lipopolysaccharide biosynthesis: 30, 10
- Pyrimidine synthesis: 25, 17
- Valine, leucine, and isoleucine metabolism: 24, 12
- Glycolysis/gluconeogenesis: 24, 26
- Glycine, serine, alanine, and threonine metabolism: 22, 26
- Arginine and proline metabolism: 19, 20
- Pentose phosphate pathway: 19, 23
- Citric acid cycle: 18, 17
- Peptide metabolism: 18, 6
- Biotin metabolism: 17, 10
- NAD metabolism: 16, 12
- Aminosugar metabolism: 15, 31
- Methionine and cysteine metabolism: 15, 15
- Starch and sucrose metabolism: 15, 18
- Vitamin B6 metabolism: 14, 8
- Pentose and glucuronate interconversions: 14, 16
- Histidine metabolism: 14, 14
- Purine catabolism: 12, 8
- Pyruvate metabolism: 12, 13
- Purine synthesis: 12, 11
- Vitamin B2 metabolism: 12, 12
- Phenylalanine metabolism: 12, 12
- Fructose and mannose metabolism: 12, 16
- CoA synthesis: 10, 9
- Alanine and aspartate metabolism: 10, 19
- Reactions with no subsystem: 10, 23
- Terpenoid backbone biosynthesis: 10, 8
- Glutamate metabolism: 10, 12
- Ubiquinone and other terpenoid-quinone biosynthesis: 9, 7
- Tryptophan metabolism: 9, 10
- Pyrimidine catabolism: 9, 7
- Lysine metabolism: 8, 8
- Thiamine metabolism: 8, 11
- Glyoxylate and dicarboxylate metabolism: 8, 7
- Urea cycle: 6, 5
- Plant polysaccharide degradation: 6, 8
- Propanoate metabolism: 5, 7
- Heme synthesis: 4, 0
- Galactose metabolism: 4, 26
- Bile acid metabolism: 4, 1
- Tyrosine metabolism: 4, 3
- Inositol phosphate metabolism: 4, 2
- Unassigned: 4, 4
- Fatty acid oxidation: 3, 8
- Tetrahydrobiopterin metabolism: 3, 2
- Others: 3, 2
- Miscellaneous: 2, 1
- Butanoate metabolism: 2, 2
- Cholesterol metabolism: 2, 2
- Nucleotide sugar metabolism: 2, 3
- tRNA Charging: 2, 1
- Sulfur metabolism: 2, 3
- ROS detoxification: 2, 5
- Aminobenzoate degradation: 1, 2
- Tropane, piperidine and pyridine alkaloid biosynthesis: 1, 0
- Nucleotide salvage pathway: 1, 1
- Phosphonate and phosphinate metabolism: 1, 1
- Methane metabolism: 1, 0
- Glutathione metabolism: 1, 6
- beta-Alanine metabolism: 1, 1
- Nitrogen metabolism: 1, 0
- Benzoate degradation: 1, 1
- Aminophosphonate metabolism: 1, 1

Biomass reaction biomass536: 0.0078094 acyl carrier protein + 0.029088 Peptidoglycan polymer (n subunits) + 0.50006 L-alanine + 0.0078094 S-Adenosyl-L-methionine + 0.28827 L-argininium(1+) + 0.23468 L-asparagine + 0.23468 L-aspartate(1-) + 40.1701 ATP + 0.0078094 calcium(2+) + 0.0078094 Chloride + 0.0078094 Coenzyme A + 0.0078094 Co2+ + 0.029088 core oligosaccharide lipid A + 0.12988 CTP + 0.0078094 Cu2+ + 0.08898 L-cysteine + 0.011747 dATP + 0.011747 dCTP + 0.011747 dGTP + DNA replication + 0.011747 dTTP + 0.0078094 Flavin adenine dinucleotide oxidized + 0.0078094 Fe2+ + 0.0078094 Fe3+ + 0.25601 L-glutamine + 0.25601 L-glutamate(1-) + 0.5958 Glycine + 0.2091 GTP + 34.7965 Water + 0.092623 L-histidine + 0.28255 L-isoleucine + 0.0078094 potassium + 0.43866 L-leucine + 0.33355 L-lysinium(1+) + 0.14934 L-methionine + 0.0078094 magnesium + 0.0078094 Mn2+ + 0.0078094 Nicotinamide adenine dinucleotide + 0.0078094 Nicotinamide adenine dinucleotide phosphate + 0.18056 L-phenylalanine + 0.21543 L-proline + Protein biosynthesis + 0.0078094 Pyridoxal 5-phosphate + 0.0078094 Riboflavin + RNA transcription + 0.2097 L-serine + 0.0078094 sulfate + 0.24665 L-threonine + 0.055157 L-tryptophan + 0.13425 L-tyrosine + 0.029088 Undecaprenyl diphosphate + 0.14027 UTP + 0.4116 L-valine + 0.0078094 Zinc => 0.029088 Peptidoglycan polymer (n-1 subunits) + 40 ADP + 0.0078094 apoprotein + Produced biomass + 40 proton + 39.9922 hydrogenphosphate + 0.6024 Diphosphate